mitoMAP (BondonMickael/M_xanthus-E_coli-Predation): Beta-alanine degradation
Organism: Mus musculus
3 reactions and 4 genes.

reaction | equation | compartment | EC | gene rule | PMID
APAT2rm: APAT2rm beta-Alanine + 2-Oxoglutarate --> 3-Oxopropanoate + L-Glutamate | 2-Oxoglutarate + beta-Alanine <=> L-Glutamate + 3-Oxopropanoate | mitochondrion | 2.6.1.19 | Abat or ENSG00000183044 | -
MMSAD3m: MMSAD3m 3-Oxopropanoate + CoA + NAD+ --> Acetyl-CoA + CO2 + NADH + H+ | NAD + CoA + 3-Oxopropanoate => NADH + CO2 + Acetyl-CoA | mitochondrion | 1.2.1.18 | Aldh6a1 or Aldh6a1 | -
MMSAD3m2_mitoMap: MMSAD3m2 mitoMap 3-Oxopropanoate + CoA + NADP+ --> Acetyl-CoA + CO2 + NADPH + H+ | NADP + CoA + 3-Oxopropanoate => NADPH + CO2 + Acetyl-CoA | mitochondrion | 1.2.1.18 | Aldh6a1 or ENSG00000119711 | -

Genes: Abat, ENSG00000183044, Aldh6a1, ENSG00000119711